Intracellular demand in Escherichia coli (genome 562.16328)
Subsystem of BiGGr 562_16328, a genome-scale metabolic model of Escherichia coli (genome 562.16328). It holds 6 reactions.
The model file names no subsystems; reactions are grouped by the subsystem or pathway that their identifiers have in BiGG, VMH, KEGG or MetaCyc, so a group may be only a fragment of its pathway.

Boundary reactions, cytosol, leaves the system: S-adenosyl-4-methylthio-2-oxobutanoate; 5-deoxy-D-ribose; oxamate; ammonioacetaldehyde; p-cresol; (2R,4S)-2-methyltetrahydrofuran-2,3,3,4-tetrol.